Nicotinate and nicotinamide metabolism - Exiguobacterium sp. AT1b
KEGG pathway eat00760
Organism: Exiguobacterium sp. AT1b (Prokaryotes > Bacteria > Bacilli > Exiguobacterium)
Projected from a reference pathway through KEGG orthologs, so not all of it need apply to this organism.
Class: Metabolism > Metabolism of cofactors and vitamins

NAD biosynthesis, aspartate => quinolinate => NAD (module M00115, complete in this genome):
(1) L-Aspartate => Iminoaspartate. L-Aspartate + Oxygen <=> Iminoaspartate + Hydrogen peroxide (R00481, EC 1.4.3.16). Catalysed by L-aspartate oxidase: EAT1b_2688.
(2) Iminoaspartate => Quinolinate. Quinolinate + 2 H2O + Orthophosphate <=> Iminoaspartate + Glycerone phosphate (R04292, EC 2.5.1.72). Catalysed by quinolinate synthase: EAT1b_2690.
(3) Quinolinate => Nicotinate D-ribonucleotide. Nicotinate D-ribonucleotide + Diphosphate + CO2 <=> Quinolinate + 5-Phospho-alpha-D-ribose 1-diphosphate (R03348, EC 2.4.2.19). Catalysed by nicotinate-nucleotide pyrophosphorylase (carboxylating): EAT1b_2689.
(4) Nicotinate D-ribonucleotide <=> Deamino-NAD+. ATP + Nicotinate D-ribonucleotide <=> Diphosphate + Deamino-NAD+ (R03005, EC 2.7.7.18). Catalysed by nicotinate-nucleotide adenylyltransferase: EAT1b_2519.
(5) Deamino-NAD+ => NAD+. ATP + Deamino-NAD+ + Ammonia <=> AMP + Diphosphate + NAD+ (R00189, EC 6.3.1.5). Catalysed by NAD+ synthase: EAT1b_2773.

Further reactions:
- Succinate semialdehyde => Succinate. Succinate semialdehyde + NAD+ + H2O <=> Succinate + NADH + H+ (R00713, EC 1.2.1.16). Catalysed by succinate-semialdehyde dehydrogenase / glutarate-semialdehyde dehydrogenase: EAT1b_1461.
- Succinate semialdehyde => Succinate. Succinate semialdehyde + NADP+ + H2O <=> Succinate + NADPH + H+ (R00714, EC 1.2.1.16, 1.2.1.79). Catalysed by succinate-semialdehyde dehydrogenase / glutarate-semialdehyde dehydrogenase: EAT1b_1461.
- Nicotinate D-ribonucleotide <=> Nicotinate. Nicotinate D-ribonucleotide + Diphosphate + ADP + Orthophosphate <=> Nicotinate + 5-Phospho-alpha-D-ribose 1-diphosphate + ATP + H2O + H+ (R01724, EC 6.3.4.21). Catalysed by nicotinate phosphoribosyltransferase: EAT1b_2059.
- Nicotinate D-ribonucleotide => Nicotinate D-ribonucleoside. Nicotinate D-ribonucleotide + H2O <=> Nicotinate D-ribonucleoside + Orthophosphate (R03346, EC 3.1.3.5). Catalysed by 5'-nucleotidase: EAT1b_0790.
- Nicotinate D-ribonucleoside <=> Nicotinate. Nicotinate D-ribonucleoside + Orthophosphate <=> Nicotinate + alpha-D-Ribose 1-phosphate + H+ (R02295, EC 2.4.2.1). Catalysed by purine-nucleoside phosphorylase: EAT1b_0450; purine-nucleoside phosphorylase: EAT1b_2336.
- Nicotinamide D-ribonucleotide <=> NAD+. ATP + Nicotinamide D-ribonucleotide <=> Diphosphate + NAD+ (R00137, EC 2.7.7.18). Catalysed by nicotinate-nucleotide adenylyltransferase: EAT1b_2519.
- NAD+ => NADP+. ATP + NAD+ <=> ADP + NADP+ (R00104, EC 2.7.1.23). Catalysed by NAD+ kinase: EAT1b_2754, EAT1b_0687.
- Nicotinamide D-ribonucleotide => Nicotinamide-beta-riboside. Nicotinamide D-ribonucleotide + H2O <=> Nicotinamide-beta-riboside + Orthophosphate (R02323, EC 3.1.3.5). Catalysed by 5'-nucleotidase: EAT1b_0790.
- Nicotinamide-beta-riboside <=> Nicotinamide. Nicotinamide-beta-riboside + Orthophosphate <=> Nicotinamide + alpha-D-Ribose 1-phosphate (R02294, EC 2.4.2.1). Catalysed by purine-nucleoside phosphorylase: EAT1b_0450; purine-nucleoside phosphorylase: EAT1b_2336.

Modules complete in this genome:
- NAD biosynthesis, aspartate => quinolinate => NAD (M00115)
